# Biosynthesis of amino acids - Methylobacterium indicum
KEGG pathway mind01230
Organism: Methylobacterium indicum (Prokaryotes > Bacteria > Alphaproteobacteria > Methylobacterium)
Genes are placed on KEGG's reference pathway by orthology. The organism may not use every step.
Class: Pathway map

This map presents a modular architecture of the biosynthesis pathways of twenty amino acids, which may be viewed as consisting of the core part and its extensions. The core part is the KEGG module for conversion of three-carbon compounds from glyceraldehyde-3P to pyruvate, together with the pathways around serine and glycine. This KEGG module is the most conserved one in the KEGG MODULE database and is found in almost all the completely sequenced genomes. The extensions are the pathways containing the reaction modules RM001, RM033, RM032, and RM002 for biosynthesis of branched-chain amino acids (left) and basic amino acids (bottom), and the pathways for biosynthesis of histidine and aromatic amino acids (top right). It is interesting to note that the so-called essential amino acids that cannot be synthesized in human and other organisms generally appear in these extensions. Furthermore, the bottom extension of basic amino acids appears to be most divergent containing multiple pathways for lysine biosynthesis and multiple gene sets for arginine biosynthesis.

[Valine/isoleucine biosynthesis, pyruvate => valine / 2-oxobutanoate => isoleucine (module M00019, complete in this genome)]
(1) Pyruvate => (S)-2-Acetolactate. (S)-2-Acetolactate + CO2 <=> 2 Pyruvate (R00226, EC 2.2.1.6). Catalysed by acetolactate synthase I/II/III large subunit: mvi_12030, mvi_37840, ilvG (mvi_38490); acetolactate synthase I/III small subunit: ilvH (mvi_12040).
(2) (S)-2-Acetolactate <=> 3-Hydroxy-3-methyl-2-oxobutanoic acid (R05071, EC 1.1.1.86). Catalysed by ketol-acid reductoisomerase: ilvC (mvi_11880).
(3) 3-Hydroxy-3-methyl-2-oxobutanoic acid => (R)-2,3-Dihydroxy-3-methylbutanoate. (R)-2,3-Dihydroxy-3-methylbutanoate + NADP+ <=> 3-Hydroxy-3-methyl-2-oxobutanoic acid + NADPH + H+ (R04440, EC 1.1.1.86). Catalysed by ketol-acid reductoisomerase: ilvC.
  Alternative to steps 2-3: (S)-2-Acetolactate => (R)-2,3-Dihydroxy-3-methylbutanoate. (R)-2,3-Dihydroxy-3-methylbutanoate + NADP+ <=> (S)-2-Acetolactate + NADPH + H+ (R04439, EC 1.1.1.86). Catalysed by ketol-acid reductoisomerase: ilvC.
(4) (R)-2,3-Dihydroxy-3-methylbutanoate => 3-Methyl-2-oxobutanoic acid. (R)-2,3-Dihydroxy-3-methylbutanoate <=> 3-Methyl-2-oxobutanoic acid + H2O (R04441, EC 4.2.1.9). Catalysed by dihydroxy-acid dehydratase: ilvD1 (mvi_35880), ilvD_2 (mvi_36010), ilvD2 (mvi_60330).
(5) 3-Methyl-2-oxobutanoic acid <=> L-Valine. L-Valine + 2-Oxoglutarate <=> 3-Methyl-2-oxobutanoic acid + L-Glutamate (R01214, EC 2.6.1.42). Catalysed by branched-chain amino acid aminotransferase: mvi_03360, ilvE (mvi_17450), ilvE2 (mvi_53400).
(6) New starting compound: 2-Oxobutanoate => (S)-2-Aceto-2-hydroxybutanoate. Pyruvate + 2-Oxobutanoate <=> (S)-2-Aceto-2-hydroxybutanoate + CO2 (R08648, EC 2.2.1.6). Catalysed by acetolactate synthase I/II/III large subunit: mvi_12030, mvi_37840, ilvG; acetolactate synthase I/III small subunit: ilvH.
(7) (S)-2-Aceto-2-hydroxybutanoate <=> (R)-3-Hydroxy-3-methyl-2-oxopentanoate (R05069, EC 1.1.1.86). Catalysed by ketol-acid reductoisomerase: ilvC.
(8) (R)-3-Hydroxy-3-methyl-2-oxopentanoate => (R)-2,3-Dihydroxy-3-methylpentanoate. (R)-2,3-Dihydroxy-3-methylpentanoate + NADP+ <=> (R)-3-Hydroxy-3-methyl-2-oxopentanoate + NADPH + H+ (R05068, EC 1.1.1.86). Catalysed by ketol-acid reductoisomerase: ilvC.
(9) (R)-2,3-Dihydroxy-3-methylpentanoate => (S)-3-Methyl-2-oxopentanoic acid. (R)-2,3-Dihydroxy-3-methylpentanoate <=> (S)-3-Methyl-2-oxopentanoic acid + H2O (R05070, EC 4.2.1.9). Catalysed by dihydroxy-acid dehydratase: ilvD1, ilvD_2, ilvD2.
(10) (S)-3-Methyl-2-oxopentanoic acid <=> L-Isoleucine. L-Isoleucine + 2-Oxoglutarate <=> (S)-3-Methyl-2-oxopentanoic acid + L-Glutamate (R02199, EC 2.6.1.42). Catalysed by branched-chain amino acid aminotransferase: mvi_03360, ilvE, ilvE2.

[Lysine biosynthesis, succinyl-DAP pathway, aspartate => lysine (module M00016, complete in this genome)]
(1) L-Aspartate => 4-Phospho-L-aspartate. ATP + L-Aspartate <=> ADP + 4-Phospho-L-aspartate (R00480, EC 2.7.2.4). Catalysed by aspartate kinase: lysC (mvi_51200).
(2) 4-Phospho-L-aspartate => L-Aspartate 4-semialdehyde. L-Aspartate 4-semialdehyde + Orthophosphate + NADP+ <=> 4-Phospho-L-aspartate + NADPH + H+ (R02291, EC 1.2.1.11). Catalysed by aspartate-semialdehyde dehydrogenase: asd (mvi_02740).
(3) L-Aspartate 4-semialdehyde => (2S,4S)-4-Hydroxy-2,3,4,5-tetrahydrodipicolinate. L-Aspartate 4-semialdehyde + Pyruvate <=> (2S,4S)-4-Hydroxy-2,3,4,5-tetrahydrodipicolinate + H2O (R10147, EC 4.3.3.7). Catalysed by 4-hydroxy-tetrahydrodipicolinate synthase: mvi_16400, mvi_23790, dapA_1 (mvi_26860), dapA_2 (mvi_29830), mvi_55900, mvi_57110, mvi_60130.
(4) (2S,4S)-4-Hydroxy-2,3,4,5-tetrahydrodipicolinate => 2,3,4,5-Tetrahydrodipicolinate. 2,3,4,5-Tetrahydrodipicolinate + NAD+ + H2O <=> (2S,4S)-4-Hydroxy-2,3,4,5-tetrahydrodipicolinate + NADH + H+ (R04198, EC 1.17.1.8). Catalysed by 4-hydroxy-tetrahydrodipicolinate reductase: dapB (mvi_07110). Alternatively: 2,3,4,5-Tetrahydrodipicolinate + NADP+ + H2O <=> (2S,4S)-4-Hydroxy-2,3,4,5-tetrahydrodipicolinate + NADPH + H+ (R04199, EC 1.17.1.8). Catalysed by 4-hydroxy-tetrahydrodipicolinate reductase: dapB.
(5) 2,3,4,5-Tetrahydrodipicolinate => N-Succinyl-2-L-amino-6-oxoheptanedioate. Succinyl-CoA + 2,3,4,5-Tetrahydrodipicolinate + H2O <=> CoA + N-Succinyl-2-L-amino-6-oxoheptanedioate (R04365, EC 2.3.1.117). Catalysed by 2,3,4,5-tetrahydropyridine-2,6-dicarboxylate N-succinyltransferase: dapD (mvi_15290).
(6) N-Succinyl-2-L-amino-6-oxoheptanedioate => N-Succinyl-LL-2,6-diaminoheptanedioate. N-Succinyl-LL-2,6-diaminoheptanedioate + 2-Oxoglutarate <=> N-Succinyl-2-L-amino-6-oxoheptanedioate + L-Glutamate (R04475, EC 2.6.1.17). Catalysed by acetylornithine/N-succinyldiaminopimelate aminotransferase: argD (mvi_32970); N-succinyldiaminopimelate aminotransferase: mvi_34400.
(7) N-Succinyl-LL-2,6-diaminoheptanedioate => LL-2,6-Diaminoheptanedioate. N-Succinyl-LL-2,6-diaminoheptanedioate + H2O <=> Succinate + LL-2,6-Diaminoheptanedioate (R02734, EC 3.5.1.18). Catalysed by succinyl-diaminopimelate desuccinylase: dapE_2 (mvi_18680).
(8) LL-2,6-Diaminoheptanedioate <=> meso-2,6-Diaminoheptanedioate (R02735, EC 5.1.1.7). Catalysed by diaminopimelate epimerase: dapF (mvi_46140).
(9) meso-2,6-Diaminoheptanedioate => L-Lysine. meso-2,6-Diaminoheptanedioate <=> L-Lysine + CO2 (R00451, EC 4.1.1.20). Catalysed by diaminopimelate decarboxylase: lysA (mvi_10530), mvi_57460.

[Methionine biosynthesis, aspartate => homoserine => methionine (module M00017, complete in this genome)]
(1) L-Aspartate => 4-Phospho-L-aspartate. Reaction R00480 (lysC), as in step 1 of module M00016.
(2) 4-Phospho-L-aspartate => L-Aspartate 4-semialdehyde. Reaction R02291 (asd), as in step 2 of module M00016.
(3) L-Aspartate 4-semialdehyde => L-Homoserine. L-Homoserine + NAD+ <=> L-Aspartate 4-semialdehyde + NADH + H+ (R01773, EC 1.1.1.3). Catalysed by homoserine dehydrogenase: mvi_05940. Alternatively: L-Homoserine + NADP+ <=> L-Aspartate 4-semialdehyde + NADPH + H+ (R01775, EC 1.1.1.3). Catalysed by homoserine dehydrogenase: mvi_05940.
(4) L-Homoserine => O-Succinyl-L-homoserine. Succinyl-CoA + L-Homoserine <=> CoA + O-Succinyl-L-homoserine (R01777, EC 2.3.1.46). Catalysed by homoserine O-acetyltransferase/O-succinyltransferase: metX (mvi_19410), mvi_52610.
(5) O-Succinyl-L-homoserine => L-Cystathionine. O-Succinyl-L-homoserine + L-Cysteine <=> L-Cystathionine + Succinate (R03260, EC 2.5.1.48). Catalysed by cystathionine gamma-synthase: mvi_15660, metB (mvi_52400).
(6) From the product of step 3: L-Homoserine => O-Phospho-L-homoserine. ATP + L-Homoserine <=> ADP + O-Phospho-L-homoserine (R01771, EC 2.7.1.39). Catalysed by homoserine kinase type II: thrB (mvi_03270).
(7) O-Phospho-L-homoserine => L-Cystathionine. Reaction R13363. No gene is listed for this step.
(8) L-Cystathionine => L-Homocysteine. L-Cystathionine + H2O <=> L-Homocysteine + Ammonia + Pyruvate (R01286, EC 4.4.1.13). Catalysed by cysteine-S-conjugate beta-lyase: mvi_06650, metC (mvi_26220).
(9) L-Homocysteine => L-Methionine. 5-Methyltetrahydrofolate + L-Homocysteine <=> Tetrahydrofolate + L-Methionine (R00946, EC 2.1.1.13). Catalysed by 5-methyltetrahydrofolate--homocysteine methyltransferase: metH (mvi_38610).

[Histidine biosynthesis, PRPP => histidine (module M00026, complete in this genome)]
(1) 5-Phospho-alpha-D-ribose 1-diphosphate => 1-(5-Phospho-D-ribosyl)-ATP. 1-(5-Phospho-D-ribosyl)-ATP + Diphosphate <=> ATP + 5-Phospho-alpha-D-ribose 1-diphosphate (R01071, EC 2.4.2.17). Catalysed by ATP phosphoribosyltransferase: hisG (mvi_14280); ATP phosphoribosyltransferase regulatory subunit: hisZ (mvi_14290).
(2) 1-(5-Phospho-D-ribosyl)-ATP => Phosphoribosyl-AMP. 1-(5-Phospho-D-ribosyl)-ATP + H2O <=> Phosphoribosyl-AMP + Diphosphate (R04035, EC 3.6.1.31). Catalysed by phosphoribosyl-ATP pyrophosphohydrolase: hisE (mvi_58700).
(3) Phosphoribosyl-AMP => 5-(5-Phospho-D-ribosylaminoformimino)-1-(5-phosphoribosyl)-imidazole-4-carboxamide. Phosphoribosyl-AMP + H2O <=> 5-(5-Phospho-D-ribosylaminoformimino)-1-(5-phosphoribosyl)-imidazole-4-carboxamide (R04037, EC 3.5.4.19). Catalysed by phosphoribosyl-AMP cyclohydrolase: mvi_18780.
(4) 5-(5-Phospho-D-ribosylaminoformimino)-1-(5-phosphoribosyl)-imidazole-4-carboxamide <=> N-(5'-Phospho-D-1'-ribulosylformimino)-5-amino-1-(5''-phospho-D-ribosyl)-4-imidazolecarboxamide (R04640, EC 5.3.1.16). Catalysed by phosphoribosylformimino-5-aminoimidazole carboxamide ribotide isomerase: mvi_43410, hisA (mvi_58730).
(5) N-(5'-Phospho-D-1'-ribulosylformimino)-5-amino-1-(5''-phospho-D-ribosyl)-4-imidazolecarboxamide => D-erythro-1-(Imidazol-4-yl)glycerol 3-phosphate. N-(5'-Phospho-D-1'-ribulosylformimino)-5-amino-1-(5''-phospho-D-ribosyl)-4-imidazolecarboxamide + L-Glutamine <=> D-erythro-1-(Imidazol-4-yl)glycerol 3-phosphate + 1-(5'-Phosphoribosyl)-5-amino-4-imidazolecarboxamide + L-Glutamate (R04558, EC 4.3.2.10). Catalysed by imidazole glycerol-phosphate synthase subunit HisF: hisF (mvi_58710); imidazole glycerol-phosphate synthase subunit HisH: hisH (mvi_58740).
(6) D-erythro-1-(Imidazol-4-yl)glycerol 3-phosphate => 3-(Imidazol-4-yl)-2-oxopropyl phosphate. D-erythro-1-(Imidazol-4-yl)glycerol 3-phosphate <=> 3-(Imidazol-4-yl)-2-oxopropyl phosphate + H2O (R03457, EC 4.2.1.19). Catalysed by imidazoleglycerol-phosphate dehydratase: hisB (mvi_58760).
(7) 3-(Imidazol-4-yl)-2-oxopropyl phosphate => L-Histidinol phosphate. L-Histidinol phosphate + 2-Oxoglutarate <=> 3-(Imidazol-4-yl)-2-oxopropyl phosphate + L-Glutamate (R03243, EC 2.6.1.9). Catalysed by histidinol-phosphate aminotransferase: hisC1 (mvi_08430).
(8) L-Histidinol phosphate => L-Histidinol. L-Histidinol phosphate + H2O <=> L-Histidinol + Orthophosphate (R03013, EC 3.1.3.15). Catalysed by histidinol-phosphatase: mvi_37400.
(9) L-Histidinol => L-Histidinal. L-Histidinol + NAD+ <=> L-Histidinal + NADH + H+ (R03012, EC 1.1.1.23). Catalysed by histidinol dehydrogenase: hisD (mvi_14420).
(10) L-Histidinal => L-Histidine. L-Histidinal + H2O + NAD+ <=> L-Histidine + NADH + H+ (R01163, EC 1.1.1.23). Catalysed by histidinol dehydrogenase: hisD.

[Shikimate pathway, phosphoenolpyruvate + erythrose-4P => chorismate (module M00022, complete in this genome)]
(1) Phosphoenolpyruvate + D-Erythrose 4-phosphate => 2-Dehydro-3-deoxy-D-arabino-heptonate 7-phosphate. Phosphoenolpyruvate + D-Erythrose 4-phosphate + H2O <=> 2-Dehydro-3-deoxy-D-arabino-heptonate 7-phosphate + Orthophosphate (R01826, EC 2.5.1.54). Catalysed by 3-deoxy-7-phosphoheptulonate synthase: dhs (mvi_42990).
(2) 2-Dehydro-3-deoxy-D-arabino-heptonate 7-phosphate => 3-Dehydroquinate. 2-Dehydro-3-deoxy-D-arabino-heptonate 7-phosphate <=> 3-Dehydroquinate + Orthophosphate (R03083, EC 4.2.3.4). Catalysed by 3-dehydroquinate synthase: aroB (mvi_28040).
(3) 3-Dehydroquinate => 3-Dehydroshikimate. 3-Dehydroquinate <=> 3-Dehydroshikimate + H2O (R03084, EC 4.2.1.10). Catalysed by 3-dehydroquinate dehydratase II: aroQ1 (mvi_30330).
(4) 3-Dehydroshikimate => Shikimate. Shikimate + NADP+ <=> 3-Dehydroshikimate + NADPH + H+ (R02413, EC 1.1.1.25). Catalysed by shikimate dehydrogenase: aroE_2 (mvi_14610).
(5) Shikimate => Shikimate 3-phosphate. ATP + Shikimate <=> ADP + Shikimate 3-phosphate (R02412, EC 2.7.1.71). Catalysed by shikimate kinase: aroK_1 (mvi_28050).
(6) Shikimate 3-phosphate => 5-O-(1-Carboxyvinyl)-3-phosphoshikimate. Phosphoenolpyruvate + Shikimate 3-phosphate <=> Orthophosphate + 5-O-(1-Carboxyvinyl)-3-phosphoshikimate (R03460, EC 2.5.1.19). Catalysed by 3-phosphoshikimate 1-carboxyvinyltransferase: aroA (mvi_28780).
(7) 5-O-(1-Carboxyvinyl)-3-phosphoshikimate => Chorismate. 5-O-(1-Carboxyvinyl)-3-phosphoshikimate <=> Chorismate + Orthophosphate (R01714, EC 4.2.3.5). Catalysed by chorismate synthase: aroC (mvi_33330).

[Tryptophan biosynthesis, chorismate => tryptophan (module M00023, complete in this genome)]
(1) Chorismate => Anthranilate. Chorismate + Ammonia <=> Anthranilate + Pyruvate + H2O (R00985, EC 4.1.3.27). Catalysed by anthranilate synthase component I: mvi_50520; anthranilate synthase component II: mvi_43210; anthranilate synthase: mvi_61040. Alternatively: Chorismate + L-Glutamine <=> Anthranilate + Pyruvate + L-Glutamate (R00986, EC 4.1.3.27). Catalysed by anthranilate synthase component I: mvi_50520; anthranilate synthase component II: mvi_43210; anthranilate synthase: mvi_61040.
(2) Anthranilate => N-(5-Phospho-D-ribosyl)anthranilate. N-(5-Phospho-D-ribosyl)anthranilate + Diphosphate <=> Anthranilate + 5-Phospho-alpha-D-ribose 1-diphosphate (R01073, EC 2.4.2.18). Catalysed by anthranilate phosphoribosyltransferase: trpD (mvi_43200).
(3) N-(5-Phospho-D-ribosyl)anthranilate <=> 1-(2-Carboxyphenylamino)-1-deoxy-D-ribulose 5-phosphate (R03509, EC 5.3.1.24). Catalysed by phosphoribosylanthranilate isomerase: trpF (mvi_21710).
(4) 1-(2-Carboxyphenylamino)-1-deoxy-D-ribulose 5-phosphate => Indoleglycerol phosphate. 1-(2-Carboxyphenylamino)-1-deoxy-D-ribulose 5-phosphate <=> Indoleglycerol phosphate + CO2 + H2O (R03508, EC 4.1.1.48). Catalysed by indole-3-glycerol phosphate synthase: trpC (mvi_43190).
(5) Indoleglycerol phosphate => L-Tryptophan. L-Serine + Indoleglycerol phosphate <=> L-Tryptophan + D-Glyceraldehyde 3-phosphate + H2O (R02722, EC 4.2.1.20). Catalysed by tryptophan synthase alpha chain: trpA (mvi_24630); tryptophan synthase beta chain: trpB (mvi_21720).

[Ornithine biosynthesis, glutamate => ornithine (module M00028, complete in this genome)]
(1) L-Glutamate => N-Acetyl-L-glutamate. Acetyl-CoA + L-Glutamate <=> CoA + N-Acetyl-L-glutamate (R00259, EC 2.3.1.1). Catalysed by glutamate N-acetyltransferase / amino-acid N-acetyltransferase: argJ (mvi_10140).
(2) N-Acetyl-L-glutamate => N-Acetyl-L-glutamate 5-phosphate. ATP + N-Acetyl-L-glutamate <=> ADP + N-Acetyl-L-glutamate 5-phosphate (R02649, EC 2.7.2.8). Catalysed by acetylglutamate kinase: argB (mvi_44760).
(3) N-Acetyl-L-glutamate 5-phosphate => N-Acetyl-L-glutamate 5-semialdehyde. N-Acetyl-L-glutamate 5-semialdehyde + Orthophosphate + NADP+ <=> N-Acetyl-L-glutamate 5-phosphate + NADPH + H+ (R03443, EC 1.2.1.38). Catalysed by N-acetyl-gamma-glutamyl-phosphate reductase: argC (mvi_24240), mvi_60320.
(4) N-Acetyl-L-glutamate 5-semialdehyde => N-Acetylornithine. N-Acetylornithine + 2-Oxoglutarate <=> N-Acetyl-L-glutamate 5-semialdehyde + L-Glutamate (R02283, EC 2.6.1.11). Catalysed by acetylornithine/N-succinyldiaminopimelate aminotransferase: argD.
(5) N-Acetylornithine => L-Ornithine. N-Acetylornithine + H2O <=> Acetate + L-Ornithine (R00669, EC 3.5.1.16). Catalysed by acetylornithine deacetylase: mvi_05640, mvi_07570, mvi_32930, mvi_38040. Alternatively: N-Acetylornithine + L-Glutamate <=> L-Ornithine + N-Acetyl-L-glutamate (R02282, EC 2.3.1.35). Catalysed by glutamate N-acetyltransferase / amino-acid N-acetyltransferase: argJ.

[Glycolysis, core module involving three-carbon compounds (module M00002, complete in this genome)]
(1) Glycerone phosphate <=> D-Glyceraldehyde 3-phosphate. D-Glyceraldehyde 3-phosphate <=> Glycerone phosphate (R01015, EC 5.3.1.1). Catalysed by triosephosphate isomerase (TIM): tpiA (mvi_50500).
(2) D-Glyceraldehyde 3-phosphate <=> 3-Phospho-D-glyceroyl phosphate. D-Glyceraldehyde 3-phosphate + Orthophosphate + NAD+ <=> 3-Phospho-D-glyceroyl phosphate + NADH + H+ (R01061, EC 1.2.1.12). Catalysed by glyceraldehyde 3-phosphate dehydrogenase (phosphorylating): mvi_38330.
(3) 3-Phospho-D-glyceroyl phosphate <=> 3-Phospho-D-glycerate. ATP + 3-Phospho-D-glycerate <=> ADP + 3-Phospho-D-glyceroyl phosphate (R01512, EC 2.7.2.3). Catalysed by phosphoglycerate kinase: pgk (mvi_38350).
(4) 3-Phospho-D-glycerate <=> 2-Phospho-D-glycerate. 2-Phospho-D-glycerate <=> 3-Phospho-D-glycerate (R01518, EC 5.4.2.11). Catalysed by 2,3-bisphosphoglycerate-dependent phosphoglycerate mutase: gpmA (mvi_07120).
(5) 2-Phospho-D-glycerate <=> Phosphoenolpyruvate. 2-Phospho-D-glycerate <=> Phosphoenolpyruvate + H2O (R00658, EC 4.2.1.11). Catalysed by enolase 1/2/3: eno (mvi_27860).
(6) Phosphoenolpyruvate => Pyruvate. ATP + Pyruvate <=> ADP + Phosphoenolpyruvate (R00200, EC 2.7.1.40). Catalysed by pyruvate kinase: mvi_07480, pykA (mvi_47380).

[Pentose phosphate pathway, non-oxidative phase, fructose-6P => ribose-5P (module M00007, complete in this genome)]
(1) D-Fructose 6-phosphate + D-Glyceraldehyde 3-phosphate <=> D-Erythrose 4-phosphate + D-Xylulose 5-phosphate (R01067, EC 2.2.1.1). Catalysed by transketolase: mvi_11430, mvi_11440, tkt (mvi_19130), mvi_47920, mvi_48670, mvi_48680.
(2) D-Erythrose 4-phosphate + D-Fructose 6-phosphate <=> Sedoheptulose 7-phosphate + D-Glyceraldehyde 3-phosphate. Sedoheptulose 7-phosphate + D-Glyceraldehyde 3-phosphate <=> D-Erythrose 4-phosphate + D-Fructose 6-phosphate (R08575, EC 2.2.1.2). Catalysed by transaldolase / glucose-6-phosphate isomerase: mvi_32840.
(3) Sedoheptulose 7-phosphate + D-Glyceraldehyde 3-phosphate <=> D-Ribose 5-phosphate + D-Xylulose 5-phosphate (R01641, EC 2.2.1.1). Catalysed by transketolase: mvi_11430, mvi_11440, tkt, mvi_47920, mvi_48670, mvi_48680.
(4) D-Xylulose 5-phosphate <=> D-Ribulose 5-phosphate. D-Ribulose 5-phosphate <=> D-Xylulose 5-phosphate (R01529, EC 5.1.3.1). Catalysed by ribulose-phosphate 3-epimerase: mvi_31150.
(5) D-Ribulose 5-phosphate <=> D-Ribose 5-phosphate. D-Ribose 5-phosphate <=> D-Ribulose 5-phosphate (R01056, EC 5.3.1.6). Catalysed by ribose 5-phosphate isomerase A: rpiA (mvi_43060).

[Serine biosynthesis, glycerate-3P => serine (module M00020, complete in this genome)]
(1) 3-Phospho-D-glycerate <=> 3-Phosphonooxypyruvate. 3-Phospho-D-glycerate + NAD+ <=> 3-Phosphonooxypyruvate + NADH + H+ (R01513, EC 1.1.1.95). Catalysed by D-3-phosphoglycerate dehydrogenase / 2-oxoglutarate reductase: mvi_19270, serA_2 (mvi_51630), mvi_54060.
(2) 3-Phosphonooxypyruvate <=> O-Phospho-L-serine. O-Phospho-L-serine + 2-Oxoglutarate <=> 3-Phosphonooxypyruvate + L-Glutamate (R04173, EC 2.6.1.52). Catalysed by phosphoserine aminotransferase: serC (mvi_51620).
(3) O-Phospho-L-serine => L-Serine. O-Phospho-L-serine + H2O <=> L-Serine + Orthophosphate (R00582, EC 3.1.3.3). Catalysed by phosphoserine phosphatase: serB (mvi_48460); phosphoserine phosphatase: mvi_06690.

[Citrate cycle, first carbon oxidation, oxaloacetate => 2-oxoglutarate (module M00010, complete in this genome)]
(1) Oxaloacetate + Acetyl-CoA => Citrate. Citrate + CoA <=> Acetyl-CoA + H2O + Oxaloacetate (R00351, EC 2.3.3.1). Catalysed by citrate synthase: mvi_35510, mvi_48640.
(2) Citrate => Isocitrate. Citrate <=> cis-Aconitate + H2O (R01325, EC 4.2.1.3). Catalysed by aconitate hydratase: mvi_46250. Then: Isocitrate <=> cis-Aconitate + H2O (R01900, EC 4.2.1.3). Catalysed by aconitate hydratase: mvi_46250. Alternatively: Citrate <=> Isocitrate (R01324, EC 4.2.1.3). Catalysed by aconitate hydratase: mvi_46250.
(3) Isocitrate => 2-Oxoglutarate. Isocitrate + NADP+ <=> Oxalosuccinate + NADPH + H+ (R01899, EC 1.1.1.42). Catalysed by isocitrate dehydrogenase: icdA (mvi_37120). Then: Oxalosuccinate <=> 2-Oxoglutarate + CO2 (R00268, EC 1.1.1.42). Catalysed by isocitrate dehydrogenase: icdA. Alternatively: Isocitrate + NADP+ <=> 2-Oxoglutarate + CO2 + NADPH + H+ (R00267, EC 1.1.1.42). Catalysed by isocitrate dehydrogenase: icdA.

[Proline biosynthesis, glutamate => proline (module M00015, complete in this genome)]
(1) L-Glutamate => L-Glutamyl 5-phosphate. ATP + L-Glutamate <=> ADP + L-Glutamyl 5-phosphate (R00239, EC 2.7.2.11). Catalysed by glutamate 5-kinase: proB (mvi_50840).
(2) L-Glutamyl 5-phosphate => L-Glutamate 5-semialdehyde. L-Glutamate 5-semialdehyde + Orthophosphate + NADP+ <=> L-Glutamyl 5-phosphate + NADPH + H+ (R03313, EC 1.2.1.41). Catalysed by glutamate-5-semialdehyde dehydrogenase: proA (mvi_18420).
(3) L-Glutamate 5-semialdehyde => (S)-1-Pyrroline-5-carboxylate. L-Glutamate 5-semialdehyde <=> (S)-1-Pyrroline-5-carboxylate + H2O (R03314). Non-enzymatic.
(4) (S)-1-Pyrroline-5-carboxylate => L-Proline. L-Proline + NADP+ <=> (S)-1-Pyrroline-5-carboxylate + NADPH + H+ (R01251, EC 1.5.1.2). Catalysed by pyrroline-5-carboxylate reductase: proC (mvi_12760).

[Arginine biosynthesis, ornithine => arginine (module M00844, complete in this genome)]
(1) Carbamoyl phosphate + L-Ornithine => L-Citrulline. Carbamoyl phosphate + L-Ornithine <=> Orthophosphate + L-Citrulline (R01398, EC 2.1.3.3). Catalysed by ornithine carbamoyltransferase: argF (mvi_32960).
(2) L-Citrulline + L-Aspartate => N-(L-Arginino)succinate. ATP + L-Citrulline + L-Aspartate <=> AMP + Diphosphate + N-(L-Arginino)succinate (R01954, EC 6.3.4.5). Catalysed by argininosuccinate synthase: argG (mvi_02660).
(3) N-(L-Arginino)succinate => L-Arginine + Fumarate. N-(L-Arginino)succinate <=> Fumarate + L-Arginine (R01086, EC 4.3.2.1). Catalysed by argininosuccinate lyase: argH (mvi_59860).

[Cysteine biosynthesis, serine => cysteine (module M00021, complete in this genome)]
(1) L-Serine => O-Acetyl-L-serine. L-Serine + Acetyl-CoA <=> O-Acetyl-L-serine + CoA (R00586, EC 2.3.1.30). Catalysed by serine O-acetyltransferase: cysE (mvi_21220), mvi_23290.
(2) O-Acetyl-L-serine + Hydrogen sulfide => L-Cysteine. O-Acetyl-L-serine + Hydrogen sulfide <=> L-Cysteine + Acetate (R00897, EC 2.5.1.47). Catalysed by cysteine synthase: cysK2 (mvi_04660), cysK_1 (mvi_60000), cysK_2 (mvi_61520).

[Isoleucine biosynthesis, pyruvate => 2-oxobutanoate (module M00535, partly present)]
(1) Pyruvate => (R)-2-Methylmalate. Reaction R07399. No gene is listed for this step.
(2) (R)-2-Methylmalate => 2-Methylmaleate. (R)-2-Methylmalate <=> 2-Methylmaleate + H2O (R03896, EC 4.2.1.35). Catalysed by 3-isopropylmalate/(R)-2-methylmalate dehydratase large subunit: leuC_1 (mvi_17910), leuC1 (mvi_23410), leuC_2 (mvi_41390); 3-isopropylmalate/(R)-2-methylmalate dehydratase small subunit: leuD_1 (mvi_23400), leuD_2 (mvi_41380), leuD_3 (mvi_52680).
(3) 2-Methylmaleate => D-erythro-3-Methylmalate. 2-Methylmaleate + H2O <=> D-erythro-3-Methylmalate (R03898, EC 4.2.1.35). Catalysed by 3-isopropylmalate/(R)-2-methylmalate dehydratase large subunit: leuC_1, leuC1, leuC_2; 3-isopropylmalate/(R)-2-methylmalate dehydratase small subunit: leuD_1, leuD_2, leuD_3.
(4) D-erythro-3-Methylmalate => 2-Oxobutanoate. 2-Oxobutanoate + CO2 + NADH + H+ <=> D-erythro-3-Methylmalate + NAD+ (R00994, EC 1.1.1.85). Catalysed by 3-isopropylmalate dehydrogenase: leuB2 (mvi_02700), leuB (mvi_24210).

[Further reactions]
  N-Acetyl-L-citrulline => L-Citrulline. N-Acetyl-L-citrulline + H2O <=> Acetate + L-Citrulline (R09107, EC 3.5.1.16). Catalysed by acetylornithine deacetylase: mvi_05640, mvi_07570, mvi_32930, mvi_38040.
  L-Threonine => 2-Oxobutanoate. L-Threonine <=> 2-Oxobutanoate + Ammonia (R00996, EC 4.3.1.19). Catalysed by threonine dehydratase: mvi_16510, ilvA1 (mvi_32380).
  L-Methionine => S-Adenosyl-L-methionine. Orthophosphate + Diphosphate + S-Adenosyl-L-methionine <=> ATP + L-Methionine + H2O (R00177, EC 2.5.1.6). Catalysed by S-adenosylmethionine synthetase: metK (mvi_58250).
  L-Arginine => L-Ornithine + Urea. L-Arginine + H2O <=> L-Ornithine + Urea (R00551, EC 3.5.3.1). Catalysed by arginase: mvi_29570.
  O-Phospho-L-homoserine => L-Threonine. O-Phospho-L-homoserine + H2O <=> L-Threonine + Orthophosphate (R01466, EC 4.2.3.1). Catalysed by threonine synthase: thrC (mvi_07460).
  D-Fructose 1,6-bisphosphate <=> D-Glyceraldehyde 3-phosphate. D-Fructose 1,6-bisphosphate <=> Glycerone phosphate + D-Glyceraldehyde 3-phosphate (R01068, EC 4.1.2.13). Catalysed by fructose-bisphosphate aldolase, class II: mvi_38360.
  Prephenate => Phenylpyruvate. Prephenate <=> Phenylpyruvate + H2O + CO2 (R01373, EC 4.2.1.51, 4.2.1.91). Catalysed by cyclohexadienyl dehydratase: pheC_1 (mvi_11840), pheC_2 (mvi_48720); prephenate dehydratase: pheA (mvi_28660).
  Phenylpyruvate => L-Phenylalanine. L-Phenylalanine + 2-Oxoglutarate <=> Phenylpyruvate + L-Glutamate (R00694, EC 2.6.1.1, 2.6.1.9). Catalysed by aspartate aminotransferase: aatA (mvi_31240); histidinol-phosphate aminotransferase: hisC1.
  Prephenate => 3-(4-Hydroxyphenyl)pyruvate. Prephenate + NAD+ <=> 3-(4-Hydroxyphenyl)pyruvate + CO2 + NADH + H+ (R01728, EC 1.3.1.12). Catalysed by cyclohexadieny/prephenate dehydrogenase: tyrC (mvi_08420).
  3-(4-Hydroxyphenyl)pyruvate => L-Tyrosine. L-Tyrosine + 2-Oxoglutarate <=> 3-(4-Hydroxyphenyl)pyruvate + L-Glutamate (R00734, EC 2.6.1.1, 2.6.1.9). Catalysed by aspartate aminotransferase: aatA; histidinol-phosphate aminotransferase: hisC1.
  L-Arogenate => L-Tyrosine. L-Arogenate + NAD+ <=> L-Tyrosine + CO2 + NADH + H+ (R00732, EC 1.3.1.43). Catalysed by cyclohexadieny/prephenate dehydrogenase: tyrC.
  L-Arogenate => L-Phenylalanine. L-Arogenate <=> L-Phenylalanine + H2O + CO2 (R00691, EC 4.2.1.51, 4.2.1.91). Catalysed by cyclohexadienyl dehydratase: pheC_1, pheC_2; prephenate dehydratase: pheA.
  L-Serine + L-Homocysteine => L-Cystathionine. L-Serine + L-Homocysteine <=> L-Cystathionine + H2O (R01290, EC 4.2.1.22). Catalysed by cystathionine beta-synthase: mvi_57450.
  D-Ribose 5-phosphate => 5-Phospho-alpha-D-ribose 1-diphosphate. ATP + D-Ribose 5-phosphate <=> AMP + 5-Phospho-alpha-D-ribose 1-diphosphate (R01049, EC 2.7.6.1). Catalysed by ribose-phosphate pyrophosphokinase: prs (mvi_21600).
  3-Methyl-2-oxobutanoic acid => alpha-Isopropylmalate. alpha-Isopropylmalate + CoA <=> Acetyl-CoA + 3-Methyl-2-oxobutanoic acid + H2O (R01213, EC 2.3.3.13). Catalysed by 2-isopropylmalate synthase: leuA (mvi_06570).
  alpha-Isopropylmalate => (2R,3S)-3-Isopropylmalate. (2R,3S)-3-Isopropylmalate <=> alpha-Isopropylmalate (R10170, EC 4.2.1.33). Catalysed by 3-isopropylmalate/(R)-2-methylmalate dehydratase large subunit: leuC_1, leuC1, leuC_2; 3-isopropylmalate/(R)-2-methylmalate dehydratase small subunit: leuD_1, leuD_2, leuD_3.
  (2R,3S)-3-Isopropylmalate => 4-Methyl-2-oxopentanoate. (2R,3S)-3-Isopropylmalate + NAD+ <=> 4-Methyl-2-oxopentanoate + CO2 + NADH + H+ (R10052, EC 1.1.1.85). Catalysed by 3-isopropylmalate dehydrogenase: leuB2, leuB.
  L-Aspartate <=> Oxaloacetate. L-Aspartate + 2-Oxoglutarate <=> Oxaloacetate + L-Glutamate (R00355, EC 2.6.1.1). Catalysed by aspartate aminotransferase: aatA.
  L-Aspartate => L-Asparagine. ATP + L-Aspartate + L-Glutamine + H2O <=> AMP + Diphosphate + L-Asparagine + L-Glutamate (R00578, EC 6.3.5.4). Catalysed by asparagine synthase (glutamine-hydrolysing): mvi_20880.
  L-Glutamate => L-Glutamine. ATP + L-Glutamate + Ammonia <=> ADP + Orthophosphate + L-Glutamine (R00253, EC 6.3.1.2). Catalysed by glutamine synthetase: glnII (mvi_05190), glnA (mvi_09490).
  L-Glutamine => L-Glutamate. 2 L-Glutamate + NADP+ <=> L-Glutamine + 2-Oxoglutarate + NADPH + H+ (R00114, EC 1.4.1.13). Catalysed by glutamate synthase (NADPH) large chain: gltB_1 (mvi_33960); glutamate synthase (NADPH) small chain: gltD (mvi_33940).
  L-Threonine <=> Glycine. L-Threonine <=> Glycine + Acetaldehyde (R00751, EC 4.1.2.48). Catalysed by threonine aldolase: ald (mvi_33970).
  Glycine <=> L-Serine. 5,10-Methylenetetrahydrofolate + Glycine + H2O <=> Tetrahydrofolate + L-Serine (R00945, EC 2.1.2.1). Catalysed by glycine hydroxymethyltransferase: glyA_1 (mvi_12830), glyA_2 (mvi_58950).
  L-Serine => Pyruvate. L-Serine <=> Pyruvate + Ammonia (R00220, EC 4.3.1.17, 4.3.1.19). Catalysed by L-serine dehydratase: sdaA (mvi_59980); threonine dehydratase: mvi_16510, ilvA1.
  L-Ornithine => L-Proline. L-Ornithine <=> L-Proline + Ammonia (R00671, EC 4.3.1.12). Catalysed by ornithine cyclodeaminase: mvi_29560.
  (S)-1-Pyrroline-5-carboxylate => L-Proline. L-Proline + NAD+ <=> (S)-1-Pyrroline-5-carboxylate + NADH + H+ (R01248, EC 1.5.1.2). Catalysed by pyrroline-5-carboxylate reductase: proC.
  O-Phospho-L-serine => L-Cysteine. O-Phospho-L-serine + Hydrogen sulfide <=> L-Cysteine + Orthophosphate (R07274, EC 2.5.1.47). Catalysed by cysteine synthase: cysK2, cysK_1, cysK_2.
  L-Histidinol => L-Histidine. L-Histidinol + 2 NAD+ + H2O <=> L-Histidine + 2 NADH + 2 H+ (R01158, EC 1.1.1.23). Catalysed by histidinol dehydrogenase: hisD.
  L-Leucine <=> 4-Methyl-2-oxopentanoate. L-Leucine + 2-Oxoglutarate <=> 4-Methyl-2-oxopentanoate + L-Glutamate (R01090, EC 2.6.1.42). Catalysed by branched-chain amino acid aminotransferase: mvi_03360, ilvE, ilvE2.

[Modules complete in this genome]
  Valine/isoleucine biosynthesis, pyruvate => valine / 2-oxobutanoate => isoleucine (M00019)
  Serine biosynthesis, glycerate-3P => serine (M00020)
  Cysteine biosynthesis, serine => cysteine (M00021)
  Shikimate pathway, phosphoenolpyruvate + erythrose-4P => chorismate (M00022)
  Tryptophan biosynthesis, chorismate => tryptophan (M00023)
  Histidine biosynthesis, PRPP => histidine (M00026)
  Ornithine biosynthesis, glutamate => ornithine (M00028)
  Citrate cycle, first carbon oxidation, oxaloacetate => 2-oxoglutarate (M00010)
  Glycolysis, core module involving three-carbon compounds (M00002)
  PRPP biosynthesis, ribose-5P => PRPP (M00005)
  Pentose phosphate pathway, non-oxidative phase, fructose-6P => ribose-5P (M00007)
  Proline biosynthesis, glutamate => proline (M00015)
  Lysine biosynthesis, succinyl-DAP pathway, aspartate => lysine (M00016)
  Methionine biosynthesis, aspartate => homoserine => methionine (M00017)
  Threonine biosynthesis, aspartate => homoserine => threonine (M00018)
  Isoleucine biosynthesis, threonine => 2-oxobutanoate => isoleucine (M00570)
  Leucine biosynthesis, 2-oxoisovalerate => 2-oxoisocaproate (M00432)
  Arginine biosynthesis, ornithine => arginine (M00844)
